# Base excision repair - Alteromonas stellipolaris LMG 21856
KEGG pathway asp03410
Organism: Alteromonas stellipolaris LMG 21856 (Prokaryotes > Bacteria > other Gammaproteobacteria > Alteromonas)
The steps and any description are KEGG's general ones. This genome's genes are matched to them by orthology.
Class: Genetic Information Processing > Replication and repair

Base excision repair (BER) is the predominant DNA damage repair pathway for the processing of small base lesions, derived from oxidation and alkylation damages. BER is normally defined as DNA repair initiated by lesion-specific DNA glycosylases and completed by either of the two sub-pathways: short-patch BER where only one nucleotide is replaced and long-patch BER where 2-13 nucleotides are replaced. Each sub-pathway of BER relies on the formation of protein complexes that assemble at the site of the DNA lesion and facilitate repair in a coordinated fashion. This process of complex formation appears to provide an increase in specificity and efficiency to the BER pathway, thereby facilitating the maintenance of genome integrity by preventing the accumulation of highly toxic repair intermediates.

Genes
AOR13_2313: Endonuclease III [K10773; EC 3.2.2.-, 4.2.99.18]
AOR13_379: Uracil-DNA glycosylase [K03648; EC 3.2.2.27]
AOR13_3211: A/G-specific adenine glycosylase [K03575; EC 3.2.2.31]
AOR13_3458: Formamidopyrimidine-DNA glycosylase [K10563; EC 3.2.2.23, 4.2.99.18]
AOR13_3714: ADA regulatory protein [K13529; EC 3.2.2.21]
AOR13_3515: DNA-3-methyladenine glycosylase [K01246; EC 3.2.2.20]
AOR13_1930: Exodeoxyribonuclease III [K01142; EC 3.1.11.2]
AOR13_3509: DNA polymerase I [K02335; EC 2.7.7.7]
AOR13_2764: Single-stranded-DNA-specific exonuclease RecJ [K07462; EC 3.1.-.-]
AOR13_1386: DNA ligase [K01972; EC 6.5.1.2]
